One subsystem of Eubacterium_rectale_M104_1_fna_assembly_RAST_fbamodel_SEED_model (hzauzqy/Exogenous-Nutrients), a genome-scale metabolic model of an organism or community that the file does not name: 52 reactions and 43 genes.
The model file names no subsystems; reactions are grouped by the subsystem or pathway that their identifiers have in BiGG, VMH, KEGG or MetaCyc, so a group may be only a fragment of its pathway.

- H+ + ATP + AMP <=> 2 ADP in the cytosol_0. ATP:AMP phosphotransferase (EC 2.7.4.3), encoded by COBRAProtein13 [Eubacterium_rectale_M104_1.fna_assembly.RAST.CDS.2595].
- ATP + Sulfate <=> PPi + APS in the cytosol_0. ATP:sulfate adenylyltransferase (EC 2.7.7.4), encoded by COBRAProtein74 [Eubacterium_rectale_M104_1.fna_assembly.RAST.CDS.756] or COBRAProtein73 [Eubacterium_rectale_M104_1.fna_assembly.RAST.CDS.755].
- H2O + XTP => PPi + 2 H+ + XMP in the cytosol_0. XTP pyrophosphohydrolase (EC 3.6.1.-, 3.6.1.19, 3.6.1.66), encoded by COBRAProtein219 [Eubacterium_rectale_M104_1.fna_assembly.RAST.CDS.2250].
- ATP + H2O + XMP + L-Glutamine => PPi + 3 H+ + AMP + L-Glutamate + GMP in the cytosol_0. Xanthosine-5'-phosphate:L-glutamine amido-ligase (AMP-forming) (EC 6.3.5.2), encoded by COBRAProtein293 [Eubacterium_rectale_M104_1.fna_assembly.RAST.CDS.2444] or COBRAProtein293 [Eubacterium_rectale_M104_1.fna_assembly.RAST.CDS.2444].
- H+ + ATP + GMP <=> ADP + GDP in the cytosol_0. ATP GMP phosphotransferase (EC 2.7.4.8), encoded by COBRAProtein628 [Eubacterium_rectale_M104_1.fna_assembly.RAST.CDS.1451] or COBRAProtein324 [Eubacterium_rectale_M104_1.fna_assembly.RAST.CDS.2737] or COBRAProtein325 [Eubacterium_rectale_M104_1.fna_assembly.RAST.CDS.3703] or COBRAProtein323 [Eubacterium_rectale_M104_1.fna_assembly.RAST.CDS.1694].
- IMP + H2O + NAD <=> H+ + NADH + XMP in the cytosol_0. IMP:NAD+ oxidoreductase (EC 1.1.1.205), encoded by COBRAProtein578 [Eubacterium_rectale_M104_1.fna_assembly.RAST.CDS.828].
- H2O + Guanosine 3',5'-bis(diphosphate) => PPi + GDP in the cytosol_0. guanosine 3 5 bisdiphosphate 3 diphosphohydrolase (EC 3.1.7.2), encoded by COBRAProtein248 [Eubacterium_rectale_M104_1.fna_assembly.RAST.CDS.1154].
- H2O + ITP => PPi + 2 H+ + IMP in the cytosol_0. Inosine 5'-triphosphate pyrophosphohydrolase (EC 3.6.1.-, 3.6.1.19, 3.6.1.8), encoded by COBRAProtein219 [Eubacterium_rectale_M104_1.fna_assembly.RAST.CDS.2250].
- IMP + L-Aspartate + GTP => 2 H+ + Phosphate + GDP + Adenylosuccinate in the cytosol_0. IMP:L-aspartate ligase (GDP-forming) (EC 6.3.4.4), encoded by COBRAProtein365 [Eubacterium_rectale_M104_1.fna_assembly.RAST.CDS.2099] or COBRAProtein366 [Eubacterium_rectale_M104_1.fna_assembly.RAST.CDS.3141].
- Adenylosuccinate <=> AMP + Fumarate in the cytosol_0. N6 1 2 dicarboxyethylAMP AMP lyase fumarate forming (EC 4.3.2.2), encoded by COBRAProtein167 [Eubacterium_rectale_M104_1.fna_assembly.RAST.CDS.1605] or COBRAProtein167 [Eubacterium_rectale_M104_1.fna_assembly.RAST.CDS.1605].
- SAICAR <=> H+ + Fumarate + AICAR in the cytosol_0. 1 5 Phosphoribosyl 5 amino 4 N succinocarboxamide imidazole AMP lyase (EC 4.3.2.2), encoded by COBRAProtein167 [Eubacterium_rectale_M104_1.fna_assembly.RAST.CDS.1605].
- PPi + H+ + AICAR <=> PRPP + 5-Amino-4-imidazolecarboxyamide in the cytosol_0. 1 5 Phosphoribosyl 5 amino 4 imidazolecarboxamide pyrophosphate phosphoribosyltransferase (EC 2.4.2.7), encoded by COBRAProtein185 [Eubacterium_rectale_M104_1.fna_assembly.RAST.CDS.716].
- PRPP + HYXN => PPi + H+ + IMP in the cytosol_0. IMP diphosphate phospho D ribosyltransferase (EC 2.4.2.8), encoded by COBRAProtein120 [Eubacterium_rectale_M104_1.fna_assembly.RAST.CDS.2495].
- IMP + H2O <=> FAICAR in the cytosol_0. IMP 1,2-hydrolase (decyclizing) (EC 2.1.2.3, 3.5.4.10), encoded by COBRAProtein478 [Eubacterium_rectale_M104_1.fna_assembly.RAST.CDS.562].
- 10-Formyltetrahydrofolate + AICAR <=> Tetrahydrofolate + FAICAR in the cytosol_0. 10 Formyltetrahydrofolate 5 phosphoribosyl 5 amino 4 imidazolecarboxamide formyltransferase (EC 2.1.2.3), encoded by COBRAProtein564 [Eubacterium_rectale_M104_1.fna_assembly.RAST.CDS.563].
- 10-Formyltetrahydrofolate + GAR <=> H+ + Tetrahydrofolate + N-Formyl-GAR in the cytosol_0. 10 Formyltetrahydrofolate 5 phosphoribosylglycinamide formyltransferase (EC 2.1.2.2), encoded by COBRAProtein483 [Eubacterium_rectale_M104_1.fna_assembly.RAST.CDS.2077].
- ATP + H2O + L-Glutamine + N-Formyl-GAR => H+ + ADP + Phosphate + L-Glutamate + 5'-Phosphoribosylformylglycinamidine in the cytosol_0. 5 Phosphoribosylformylglycinamide L glutamine amido ligase ADP forming (EC 6.3.5.3), encoded by COBRAProtein587 [Eubacterium_rectale_M104_1.fna_assembly.RAST.CDS.1617] and COBRAProtein587 [Eubacterium_rectale_M104_1.fna_assembly.RAST.CDS.1617].
- ATP + 5'-Phosphoribosylformylglycinamidine => H+ + ADP + Phosphate + AIR in the cytosol_0. 2 Formamido N1 5 phosphoribosylacetamidine cyclo ligase ADP forming (EC 6.3.3.1), encoded by COBRAProtein560 [Eubacterium_rectale_M104_1.fna_assembly.RAST.CDS.2078].
- PRPP + Adenine => PPi + H+ + AMP in the cytosol_0. AMP diphosphate phospho D ribosyltransferase (EC 2.4.2.7, 2.4.2.8), encoded by COBRAProtein185 [Eubacterium_rectale_M104_1.fna_assembly.RAST.CDS.716].
- PRPP + H2O + L-Glutamine => PPi + H+ + L-Glutamate + 5-Phosphoribosylamine in the cytosol_0. 5 phosphoribosylamine diphosphate phospho alpha D ribosyltransferase glutamate amidating (EC 2.4.2.14), encoded by COBRAProtein339 [Eubacterium_rectale_M104_1.fna_assembly.RAST.CDS.1606].
- ATP + Glycine + 5-Phosphoribosylamine => H+ + ADP + Phosphate + GAR in the cytosol_0. 5-Phospho-D-ribosylamine:glycine ligase (ADP-forming) (EC 6.3.4.13), encoded by COBRAProtein495 [Eubacterium_rectale_M104_1.fna_assembly.RAST.CDS.2076].
- PRPP + Guanine => PPi + H+ + GMP in the cytosol_0. GMP diphosphate 5 phospho alpha D ribosyltransferase (EC 2.4.2.22, 2.4.2.7, 2.4.2.8), encoded by COBRAProtein120 [Eubacterium_rectale_M104_1.fna_assembly.RAST.CDS.2495].
- PRPP + XAN => PPi + H+ + XMP in the cytosol_0. XMP:pyrophosphate phosphoribosyltransferase (EC 2.4.2.22, 2.4.2.8), encoded by COBRAProtein472 [Eubacterium_rectale_M104_1.fna_assembly.RAST.CDS.2849].
- GTP + trdrd => H2O + trdox + dGTP in the cytosol_0. 2 Deoxyguanosine 5 triphosphate oxydized thioredoxin 2 oxidoreductase (EC 1.17.4.2), encoded by COBRAProtein197 [Eubacterium_rectale_M104_1.fna_assembly.RAST.CDS.682] or COBRAProtein196 [Eubacterium_rectale_M104_1.fna_assembly.RAST.CDS.3657].
- Pyruvate + dGTP <=> H+ + Phosphoenolpyruvate + dGDP in the cytosol_0. dGTP pyruvate 2 O phosphotransferase (EC 2.7.1.40), encoded by COBRAProtein11 [Eubacterium_rectale_M104_1.fna_assembly.RAST.CDS.1401].
- Pyruvate + dATP <=> H+ + Phosphoenolpyruvate + dADP in the cytosol_0. dATP pyruvate 2 O phosphotransferase (EC 2.7.1.40), encoded by COBRAProtein11 [Eubacterium_rectale_M104_1.fna_assembly.RAST.CDS.1401].
- H+ + ATP + dAMP <=> ADP + dADP in the cytosol_0. ATP dAMP phosphotransferase (EC 2.7.4.11, 2.7.4.3), encoded by COBRAProtein13 [Eubacterium_rectale_M104_1.fna_assembly.RAST.CDS.2595].
- H+ + ATP + dGMP <=> ADP + dGDP in the cytosol_0. ATP:(d)GMP phosphotransferase (EC 2.7.4.12, 2.7.4.8), encoded by COBRAProtein325 [Eubacterium_rectale_M104_1.fna_assembly.RAST.CDS.3703] or COBRAProtein323 [Eubacterium_rectale_M104_1.fna_assembly.RAST.CDS.1694] or COBRAProtein324 [Eubacterium_rectale_M104_1.fna_assembly.RAST.CDS.2737].
- 5-Hydroxy-2-oxo-4-ureido-2,5-dihydro-1H-imidazole-5-carboxylate => CO2 + (R)-Allantoin in the cytosol_0. rxn04457, encoded by unknown gene.
- H2O + AppppA <=> H+ + ATP + AMP in the cytosol_0. P1 P4 bis5 adenosyl tetraphosphate adenylohydrolase (EC 3.6.1.17, 3.6.1.61), encoded by COBRAProtein453 [Eubacterium_rectale_M104_1.fna_assembly.RAST.CDS.2747].
- Phosphate + Guanosine <=> Ribose 1-phosphate + Guanine in the cytosol_0. guanosine phosphate alpha D ribosyltransferase (EC 2.4.2.1, 2.4.2.15), encoded by COBRAProtein162 [Eubacterium_rectale_M104_1.fna_assembly.RAST.CDS.494].
- Phosphate + Deoxyguanosine <=> Guanine + deoxyribose-1-phosphate in the cytosol_0. Deoxyguanosine:orthophosphate ribosyltransferase (EC 2.4.2.1, 2.4.2.4), encoded by COBRAProtein162 [Eubacterium_rectale_M104_1.fna_assembly.RAST.CDS.494].
- Phosphate + Deoxyadenosine <=> Adenine + deoxyribose-1-phosphate in the cytosol_0. Deoxyadenosine:orthophosphate ribosyltransferase (EC 2.4.2.1), encoded by COBRAProtein162 [Eubacterium_rectale_M104_1.fna_assembly.RAST.CDS.494].
- Phosphate + Adenosine <=> Ribose 1-phosphate + Adenine in the cytosol_0. Adenosine phosphate alpha D ribosyltransferase (EC 2.4.2.1), encoded by COBRAProtein162 [Eubacterium_rectale_M104_1.fna_assembly.RAST.CDS.494].
- Phosphate + Inosine <=> HYXN + Ribose 1-phosphate in the cytosol_0. inosine phosphate alpha D ribosyltransferase (EC 2.4.2.1, 2.4.2.15), encoded by COBRAProtein162 [Eubacterium_rectale_M104_1.fna_assembly.RAST.CDS.494].
- HYXN + H2O + NAD <=> H+ + NADH + XAN in the cytosol_0. hypoxanthine NAD plus oxidoreductase (EC 1.17.1.4), encoded by COBRAProtein217 [Eubacterium_rectale_M104_1.fna_assembly.RAST.CDS.1382] or COBRAProtein218 [Eubacterium_rectale_M104_1.fna_assembly.RAST.CDS.1383] or COBRAProtein216 [Eubacterium_rectale_M104_1.fna_assembly.RAST.CDS.1381].
- H2O + NAD + XAN => H+ + NADH + Urate in the cytosol_0. xanthine:NAD+ oxidoreductase (EC 1.1.1.204, 1.17.1.4), encoded by COBRAProtein216 [Eubacterium_rectale_M104_1.fna_assembly.RAST.CDS.1381] and COBRAProtein217 [Eubacterium_rectale_M104_1.fna_assembly.RAST.CDS.1382] and COBRAProtein218 [Eubacterium_rectale_M104_1.fna_assembly.RAST.CDS.1383].
- Phosphate + Xanthosine <=> Ribose 1-phosphate + XAN in the cytosol_0. Xanthosine:orthophosphate ribosyltransferase (EC 2.4.2.-, 2.4.2.1), encoded by COBRAProtein162 [Eubacterium_rectale_M104_1.fna_assembly.RAST.CDS.494].
- Phosphate + Deoxyinosine <=> HYXN + deoxyribose-1-phosphate in the cytosol_0. Deoxyinosine:orthophosphate ribosyltransferase (EC 2.4.2.1, 2.4.2.4), encoded by COBRAProtein162 [Eubacterium_rectale_M104_1.fna_assembly.RAST.CDS.494].
- 5-phosphoribosyl-5-carboxyaminoimidazole <=> 5'-Phosphoribosyl-4-carboxy-5-aminoimidazole in the cytosol_0. 5-carboxyamino-1-(5-phospho-D-ribosyl)imidazole carboxymutase (EC 5.4.99.18), encoded by COBRAProtein481 [Eubacterium_rectale_M104_1.fna_assembly.RAST.CDS.737].
- ATP + L-Aspartate + 5'-Phosphoribosyl-4-carboxy-5-aminoimidazole => H+ + ADP + Phosphate + SAICAR in the cytosol_0. 1 5 Phosphoribosyl 5 amino 4 carboxyimidazole L aspartate ligase ADP forming (EC 6.3.2.6), encoded by COBRAProtein464 [Eubacterium_rectale_M104_1.fna_assembly.RAST.CDS.1607].
- H2O + ADPribose => 2 H+ + AMP + ribose-5-phosphate in the cytosol_0. ADPribose ribophosphohydrolase (EC 3.6.1.-, 3.6.1.13, 3.6.1.21), encoded by COBRAProtein488 [Eubacterium_rectale_M104_1.fna_assembly.RAST.CDS.3186].
- Pyruvate + GTP => H+ + Phosphoenolpyruvate + GDP in the cytosol_0. GTP pyruvate 2 O phosphotransferase (EC 2.7.1.40), encoded by COBRAProtein11 [Eubacterium_rectale_M104_1.fna_assembly.RAST.CDS.1401].
- ATP + GTP => 2 H+ + AMP + Guanosine 5'-triphosphate,3'-diphosphate in the cytosol_0. ATP GTP 3 diphosphotransferase (EC 2.7.6.5), encoded by COBRAProtein248 [Eubacterium_rectale_M104_1.fna_assembly.RAST.CDS.1154] or COBRAProtein535 [Eubacterium_rectale_M104_1.fna_assembly.RAST.CDS.2118] or COBRAProtein536 [Eubacterium_rectale_M104_1.fna_assembly.RAST.CDS.849].
- H2O + GTP => H+ + Phosphate + GDP in the cytosol_0. GTP phosphohydrolase (vesicle-releasing) (EC 3.6.1.15, 3.6.1.5, 3.6.5.1), encoded by COBRAProtein580 [Eubacterium_rectale_M104_1.fna_assembly.RAST.CDS.628].
- GDP + trdrd => H2O + trdox + dGDP in the cytosol_0. 2 Deoxyguanosine 5 diphosphate oxidized thioredoxin 2 oxidoreductase (EC 1.17.4.1), encoded by COBRAProtein566 [Eubacterium_rectale_M104_1.fna_assembly.RAST.CDS.1931] or COBRAProtein567 [Eubacterium_rectale_M104_1.fna_assembly.RAST.CDS.2265] or COBRAProtein565 [Eubacterium_rectale_M104_1.fna_assembly.RAST.CDS.1212].
- ATP + CO2 + NH3 <=> 2 H+ + ADP + Carbamoylphosphate in the cytosol_0. ATP:carbamate phosphotransferase (EC 2.7.2.2), encoded by COBRAProtein606 [Eubacterium_rectale_M104_1.fna_assembly.RAST.CDS.879].
- H2O + dITP => PPi + 2 H+ + dIMP in the cytosol_0. 2'-Deoxyinosine-5'-triphosphate pyrophosphohydrolase (EC 3.6.1.-, 3.6.1.19), encoded by COBRAProtein219 [Eubacterium_rectale_M104_1.fna_assembly.RAST.CDS.2250].
- H+ + H2O + Deoxyadenosine => NH3 + Deoxyinosine in the cytosol_0. Deoxyadenosine aminohydrolase (EC 3.5.4.4), encoded by COBRAProtein624 [Eubacterium_rectale_M104_1.fna_assembly.RAST.CDS.492].
- H+ + H2O + Adenosine => Inosine + NH3 in the cytosol_0. Adenosine aminohydrolase (EC 3.5.4.4), encoded by COBRAProtein624 [Eubacterium_rectale_M104_1.fna_assembly.RAST.CDS.492].
- ATP + trdrd => H2O + trdox + dATP in the cytosol_0. 2 Deoxyadenosine 5 triphosphate oxydized thioredoxin 2 oxidoreductase (EC 1.17.4.2), encoded by COBRAProtein196 [Eubacterium_rectale_M104_1.fna_assembly.RAST.CDS.3657] or COBRAProtein197 [Eubacterium_rectale_M104_1.fna_assembly.RAST.CDS.682].
- ATP + GDP => ADP + GTP in the cytosol_0. ATP GDP phosphotransferase (EC 2.7.4.6), encoded by unknown gene.

Genes: COBRAProtein13, COBRAProtein74, COBRAProtein73, COBRAProtein120, COBRAProtein162, COBRAProtein167, COBRAProtein185, COBRAProtein217, COBRAProtein218, COBRAProtein216, COBRAProtein219, COBRAProtein248, COBRAProtein11, COBRAProtein293, COBRAProtein197, COBRAProtein196, COBRAProtein339, COBRAProtein365, COBRAProtein366, COBRAProtein325, COBRAProtein323, COBRAProtein324, COBRAProtein453, COBRAProtein464, COBRAProtein472, COBRAProtein478, COBRAProtein481, COBRAProtein488, COBRAProtein495, COBRAProtein535, COBRAProtein536, COBRAProtein560, COBRAProtein564, COBRAProtein578, COBRAProtein580, COBRAProtein587, COBRAProtein566, COBRAProtein567, COBRAProtein565, COBRAProtein606, COBRAProtein483, COBRAProtein624, COBRAProtein628

Subsystem: Purine metabolism